AGORA2 Ruminococcaceae nov ERR1022451: NAD metabolism
Organism: Ruminococcaceae nov ERR1022451
10 reactions and 7 genes.

1. NAD Kinase (NADK), EC 2.7.1.23
   ATP + NAD+ → ADP + H+ + NADP+  (cytosol)
   Genes: ERR1022451.contigs.RAST.CDS.2519

2. NAD kinase (dTTP) (NADK2), EC 2.7.1.23
   dTTP + NAD+ → dTDP + H+ + NADP+  (cytosol)
   Genes: ERR1022451.contigs.RAST.CDS.2519

3. Purine-Nucleoside Phosphorylase (PNP), EC 2.4.2.-, 2.4.2.1
   phosphate + N-Ribosylnicotinamide ⇌ H+ + Nicotinamide + alpha-D-Ribose 1-phosphate  (cytosol)
   Genes: ERR1022451.contigs.RAST.CDS.2243 or ERR1022451.contigs.RAST.CDS.799

4. nucleotide phosphatase (NP1_r), EC 2.4.2.1
   H+ + Nicotinate + alpha-D-Ribose 1-phosphate ⇌ Nicotinate D-ribonucleoside + phosphate  (cytosol)
   Genes: ERR1022451.contigs.RAST.CDS.799 or ERR1022451.contigs.RAST.CDS.2243

5. NAD synthase (nh3) (NADS1), EC 6.3.1.5, 6.3.5.1
   ATP + Deamino-NAD+ + Ammonium → AMP + H+ + NAD+ + Diphosphate  (cytosol)
   Genes: ERR1022451.contigs.RAST.CDS.1470

6. NAD Synthase (Glutamine-Hydrolysing) (NADS2), EC 6.3.5.1
   ATP + Deamino-NAD+ + L-glutamine + H2O → AMP + L-glutamate + H+ + NAD+ + Diphosphate  (cytosol)
   Genes: ERR1022451.contigs.RAST.CDS.1470

7. NAPRTase (NAPRT), EC 2.4.2.11
   H+ + Nicotinate + 5-Phospho-alpha-D-ribose 1-diphosphate → Nicotinate D-ribonucleotide + Diphosphate  (cytosol)
   Genes: ERR1022451.contigs.RAST.CDS.2204

8. Nicotinate-Nucleotide Adenylyltransferase (NNATr), EC 2.7.7.1, 2.7.7.18
   ATP + H+ + Nicotinate D-ribonucleotide → Deamino-NAD+ + Diphosphate  (cytosol)

9. Nicotinate-nucleotide dimethylbenzimidazole phosphoribosyltransferase (NNDMBRT), EC 2.4.2.21
   5,6-Dimethylbenzimidazole + Nicotinate D-ribonucleotide → N1-(5-Phospho-alpha-D-ribosyl)-5,6-dimethylbenzimidazole + H+ + Nicotinate  (cytosol)

10. Nicotinate D-Ribonucleotide Phosphohydrolase (NT5C), EC 3.1.3.-, 3.1.3.5
   H2O + Nicotinate D-ribonucleotide → Nicotinate D-ribonucleoside + phosphate  (cytosol)
   Genes: ERR1022451.contigs.RAST.CDS.901 or ERR1022451.contigs.RAST.CDS.296